Terpenoid backbone biosynthesis in Kurthia massiliensis JC30
Subsystem of AGORA 1.03 Kurthia massiliensis JC30, a genome-scale metabolic model of Kurthia massiliensis JC30. It holds 15 reactions and 11 genes.

1. 1-deoxy-D-xylulose 5-phosphate synthase, EC 2.2.1.7
   Glyceraldehyde 3-phosphate + proton + pyruvate => carbon dioxide + 1-deoxy-D-xylulose 5-phosphate  (cytosol)
   Genes: g.23348.CDS.1305

2. 1-deoxy-D-xylulose reductoisomerase, reversible
   1-deoxy-D-xylulose 5-phosphate + proton + Nicotinamide adenine dinucleotide phosphate - reduced <=> 2-C-methyl-D-erythritol 4-phosphate + Nicotinamide adenine dinucleotide phosphate  (cytosol)
   Genes: g.23348.CDS.243

3. 2-C-methyl-D-erythritol 4-phosphate cytidylyltransferase, EC 2.7.7.60
   2-C-methyl-D-erythritol 4-phosphate + CTP + proton => 4-(cytidine 5-diphospho)-2-C-methyl-D-erythritol + Diphosphate  (cytosol)
   Genes: g.23348.CDS.2046 or g.23348.CDS.619

4. 4-(cytidine 5-diphospho)-2-C-methyl-D-erythritol kinase, EC 2.7.1.148
   4-(cytidine 5-diphospho)-2-C-methyl-D-erythritol + ATP => 2-phospho-4-(cytidine 5-diphospho)-2-C-methyl-D-erythritol + ADP + proton  (cytosol)
   Genes: g.23348.CDS.3100

5. 2-C-methyl-D-erythritol 2,4-cyclodiphosphate synthase, EC 4.6.1.12
   2-phospho-4-(cytidine 5-diphospho)-2-C-methyl-D-erythritol => 2-C-methyl-D-erythritol 2,4-cyclodiphosphate + CMP  (cytosol)
   Genes: g.23348.CDS.2664

6. 2C-methyl-D-erythritol 2,4 cyclodiphosphate dehydratase
   2-C-methyl-D-erythritol 2,4-cyclodiphosphate + Nicotinamide adenine dinucleotide - reduced => 1-hydroxy-2-methyl-2-(E)-butenyl 4-diphosphate + Water + Nicotinamide adenine dinucleotide  (cytosol)
   Genes: g.23348.CDS.1335

7. 1-hydroxy-2-methyl-2-(E)-butenyl 4-diphosphate reductase (dmpp), EC 1.17.1.2
   1-hydroxy-2-methyl-2-(E)-butenyl 4-diphosphate + proton + Nicotinamide adenine dinucleotide - reduced => Dimethylallyl diphosphate + Water + Nicotinamide adenine dinucleotide  (cytosol)
   Genes: g.23348.CDS.1247

8. 4-hydroxy-3-methylbut-2-enyl diphosphate reductase (NADP), reversible
   1-hydroxy-2-methyl-2-(E)-butenyl 4-diphosphate + proton + Nicotinamide adenine dinucleotide phosphate - reduced <=> Dimethylallyl diphosphate + Water + Nicotinamide adenine dinucleotide phosphate  (cytosol)
   Genes: g.23348.CDS.1247

9. 1-hydroxy-2-methyl-2-(E)-butenyl 4-diphosphate reductase (ipdp), EC 1.17.1.2
   1-hydroxy-2-methyl-2-(E)-butenyl 4-diphosphate + proton + Nicotinamide adenine dinucleotide - reduced => Water + Isopentenyl diphosphate + Nicotinamide adenine dinucleotide  (cytosol)
   Genes: g.23348.CDS.1247

10. geranylgeranyltranstransferase, EC 2.5.1.81
   2-trans,6-trans,10-trans-geranylgeranyl diphosphate(3-) + Isopentenyl diphosphate => all-trans-Pentaprenyl diphosphate + Diphosphate  (cytosol)
   Genes: g.23348.CDS.1808 or g.23348.CDS.278 or g.23348.CDS.875

11. trans-pentaprenyltranstransferase, EC 2.5.1.-
   Isopentenyl diphosphate + all-trans-Pentaprenyl diphosphate => all-trans-Hexaprenyl diphosphate + Diphosphate  (cytosol)
   Genes: g.23348.CDS.1808 or g.23348.CDS.278 or g.23348.CDS.875

12. trans-hexaprenyltranstransferase, EC 2.5.1.-
   all-trans-Hexaprenyl diphosphate + Isopentenyl diphosphate => all-trans-Heptaprenyl diphosphate + Diphosphate  (cytosol)
   Genes: g.23348.CDS.1808 or (g.23348.CDS.278 and g.23348.CDS.875)

13. all-trans-Heptaprenyltransferase
   all-trans-Heptaprenyl diphosphate + Isopentenyl diphosphate => all-trans-Octaprenyl diphosphate + Diphosphate  (cytosol)
   Genes: g.23348.CDS.1808

14. prenyl transferase
   Farnesyl diphosphate + 4 Isopentenyl diphosphate => all-trans-Heptaprenyl diphosphate + 4 Diphosphate  (cytosol)

15. isopentenyl-diphosphateNAD(P)+ oxidoreductase
   1-hydroxy-2-methyl-2-(E)-butenyl 4-diphosphate + proton + Nicotinamide adenine dinucleotide phosphate - reduced => Water + Isopentenyl diphosphate + Nicotinamide adenine dinucleotide phosphate  (cytosol)
   Genes: g.23348.CDS.1247

Genes: g.23348.CDS.3100, g.23348.CDS.1247, g.23348.CDS.243, g.23348.CDS.1305, g.23348.CDS.1808, g.23348.CDS.278, g.23348.CDS.875, g.23348.CDS.1335, g.23348.CDS.2664, g.23348.CDS.2046, g.23348.CDS.619